Transport, Outer Membrane Porin in an organism or community that the file does not name
Subsystem of SRR9274765.asm1 (Gibbons-Lab/2021_microbiome_course_data), a genome-scale metabolic model of an organism or community that the file does not name. It holds 96 reactions and 4 genes.
The model file names no subsystems; reactions are grouped by the subsystem or pathway that their identifiers have in BiGG, VMH, KEGG or MetaCyc, so a group may be only a fragment of its pathway.

1. 3AMP transport via diffusion (extracellular to periplasm) (3AMPtex)
   3 AMP [extracellular space] <=> 3 AMP [periplasm]
   MetaNetX MNXR94857

2. 3CMP transport via diffusion (extracellular to periplasm) (3CMPtex)
   3 CMP [extracellular space] <=> 3 CMP [periplasm]
   MetaNetX MNXR94861

3. LalaDgluMdap (tripeptide) transport via diffusion (extracellular to periplasm) (3PEPTtex)
   L-alanine-D-glutamate-meso-2,6-diaminoheptanedioate [extracellular space] <=> L-alanine-D-glutamate-meso-2,6-diaminoheptanedioate [periplasm]
   MetaNetX MNXR94971

4. N-Acetyl-D-glucosamine transport via diffusion (extracellular to periplasm) (ACGAtex)
   N-Acetyl-D-glucosamine [extracellular space] <=> N-Acetyl-D-glucosamine [periplasm]
   MetaNetX MNXR95252

5. Acetate transport via diffusion (extracellular to periplasm) (ACtex)
   Acetate [extracellular space] <=> Acetate [periplasm]
   Genes: k141_39_3
   Rhea 27814, 27815; MetaNetX MNXR95431

6. Adenine transport via diffusion (extracellular to periplasm) (ADEtex)
   Adenine [extracellular space] <=> Adenine [periplasm]
   MetaNetX MNXR95445

7. AEP transport via diffusion extracellular to periplasm (AEPtex)
   2-Aminoethylphosphonate [extracellular space] <=> 2-Aminoethylphosphonate [periplasm]
   MetaNetX MNXR95499

8. D-alanyl-D-alanine (DalaDala) transport via diffusion (extracellular to periplasm) (ALAALAtex)
   D-Alanyl-D-alanine [extracellular space] <=> D-Alanyl-D-alanine [periplasm]
   MetaNetX MNXR95679

9. L-alanine transport via diffusion (extracellular to periplasm) (ALAtex)
   L-Alanine [extracellular space] <=> L-Alanine [periplasm]
   MetaNetX MNXR95706

10. L-arginine transport via diffusion (extracellular to periplasm) (ARGtex)
   L-Arginine [extracellular space] <=> L-Arginine [periplasm]
   Rhea 32143, 32144; MetaNetX MNXR95951

11. L-asparagine transport via diffusion (extracellular to periplasm) (ASNtex)
   L-Asparagine [extracellular space] <=> L-Asparagine [periplasm]
   MetaNetX MNXR96069

12. Butyrate transport via diffusion (extracellular to periplasm) (BUTtex)
   Butyrate (n-C4:0) [extracellular space] <=> Butyrate (n-C4:0) [periplasm]
   Genes: k141_39_3
   MetaNetX MNXR96352

13. Calcium (Ca+2) transport via diffusion (extracellular to periplasm) (CA2tex), EC 3.6.3.8
   Calcium [extracellular space] <=> Calcium [periplasm]
   Genes: k141_39_3
   Rhea 29671, 29672; MetaNetX MNXR96436

14. Cadmium (Cd+2) transport via diffusion (extracellular to periplasm) (CD2tex)
   Cadmium [extracellular space] <=> Cadmium [periplasm]
   Genes: k141_39_3
   Rhea 28707, 28708; MetaNetX MNXR96499

15. Choline transport via diffusion (extracellular to periplasm) (CHLtex)
   Choline [extracellular space] <=> Choline [periplasm]
   Rhea 32751, 32752; MetaNetX MNXR96693

16. Cellobiose transport transport via diffusion extracellular to periplasm (CLBtex)
   Cellobiose [extracellular space] <=> Cellobiose [periplasm]
   MetaNetX MNXR96760

17. Chloride (Cl-1) transport via diffusion (extracellular to periplasm) (CLtex)
   Chloride [extracellular space] <=> Chloride [periplasm]
   Genes: k141_39_3
   Rhea 29823, 29824; MetaNetX MNXR96797

18. Chloramphenicol transport via diffusion (extracellular to periplasm) (CMtex)
   Chloramphenicol [extracellular space] <=> Chloramphenicol [periplasm]
   Rhea 35287, 35288; MetaNetX MNXR96808

19. CO2 transport via diffusion (extracellular to periplasm) (CO2tex)
   CO2 [extracellular space] <=> CO2 [periplasm]
   Genes: k141_39_3 (can also be spontaneous)
   MetaNetX MNXR96810

20. Cobalt (Co+2) transport via diffusion (extracellular to periplasm) (COBALT2tex)
   Co2+ [extracellular space] <=> Co2+ [periplasm]
   Genes: k141_39_3
   Rhea 28578, 28579; MetaNetX MNXR96821

21. Copper (Cu+2) transport via diffusion (extracellular to periplasm) (CU2tex)
   Copper [extracellular space] <=> Copper [periplasm]
   Genes: k141_39_3
   Rhea 28703, 28704; MetaNetX MNXR96951

22. 1,5-Diaminopentane transport via diffusion (extracellular to periplasm) (DAPtex)
   1,5-Diaminopentane [extracellular space] <=> 1,5-Diaminopentane [periplasm]
   MetaNetX MNXR97147

23. Decanoate transport via diffusion (extracellular to periplasm) (DCAtex)
   Decanoate (n-C10:0) [extracellular space] <=> Decanoate (n-C10:0) [periplasm]
   MetaNetX MNXR97181

24. Deoxyguanosine transport via diffusion (extracellular to periplasm) (DGSNtex)
   Deoxyguanosine [extracellular space] <=> Deoxyguanosine [periplasm]
   MetaNetX MNXR97324

25. Deoxyinosine transport via diffusion (extracellular to periplasm) (DINStex)
   Deoxyinosine [extracellular space] <=> Deoxyinosine [periplasm]
   MetaNetX MNXR97466

26. Doxorubicin transport via diffusion (extracellular to periplasm) (DOXRBCNtex)
   Doxorubicin [extracellular space] <=> Doxorubicin [periplasm]
   Rhea 35079, 35080; MetaNetX MNXR97760

27. Deoxyribose transport via diffusion extracellular to periplasm (DRIBtex)
   Deoxyribose [extracellular space] <=> Deoxyribose [periplasm]
   MetaNetX MNXR97783

28. D-lactate transport via diffusion (extracellular to periplasm) (D_LACtex)
   D-Lactate [extracellular space] <=> D-Lactate [periplasm]
   MetaNetX MNXR97840

29. Ethanolamine transport via diffusion (extracellular) (ETHAtex)
   Ethanolamine [extracellular space] <=> Ethanolamine [periplasm]
   Rhea 32747, 32748; MetaNetX MNXR97974

30. Ethanol transport via diffusion (extracellular to periplasm) (ETOHtex)
   Ethanol [extracellular space] <=> Ethanol [periplasm]
   Genes: k141_39_3
   Rhea 35267, 35268; MetaNetX MNXR97980

31. Iron (II) transport via diffusion (extracellular to periplasm) (FE2tex)
   Fe2+ [extracellular space] <=> Fe2+ [periplasm]
   Genes: k141_180_1 or k141_39_3
   Rhea 28486, 28487; MetaNetX MNXR99505

32. Iron (III) transport via diffusion (extracellular to periplasm) (FE3tex)
   Iron (Fe3+) [extracellular space] <=> Iron (Fe3+) [periplasm]
   Genes: k141_39_3
   Rhea 34971, 34972; MetaNetX MNXR99522

33. Formate transport via diffusion (extracellular to periplasm) (FORtex)
   Formate [extracellular space] <=> Formate [periplasm]
   Genes: k141_39_3
   Rhea 29679, 29680; MetaNetX MNXR99620

34. D-fructose transport via diffusion (extracellular to periplasm) (FRUtex)
   D-Fructose [extracellular space] <=> D-Fructose [periplasm]
   MetaNetX MNXR99663

35. L-fucose transport via diffusion (extracellular to periplasm) (FUCtex)
   L-Fucose [extracellular space] <=> L-Fucose [periplasm]
   MetaNetX MNXR99704

36. Fusidic acid transport via diffusion (extracellular to periplasm) (FUSAtex)
   Fusidic acid [extracellular space] <=> Fusidic acid [periplasm]
   Rhea 35103, 35104; MetaNetX MNXR99717

37. Beta D-galactose transport via diffusion (extracellular to periplasm) (GALBDtex)
   Beta D-Galactose [extracellular space] <=> Beta D-Galactose [periplasm]
   MetaNetX MNXR99953

38. D-galactarte transport via diffusion (extracellular to periplasm) (GALCTtex)
   D-Galactarate [extracellular space] <=> D-Galactarate [periplasm]
   Rhea 28478, 28479; MetaNetX MNXR99963

39. L-glutamine transport via diffusion (extracellular to periplasm) (GLNtex)
   L-Glutamine [extracellular space] <=> L-Glutamine [periplasm]
   MetaNetX MNXR100259

40. Glycine betaine transport via diffusion (extracellular to periplasm) (GLYBtex)
   Glycine betaine [extracellular space] <=> Glycine betaine [periplasm]
   Rhea 28943, 28944; MetaNetX MNXR100317

41. Glycolate transport via diffusion (extracellular to periplasm) (GLYCLTtex)
   Glycolate [extracellular space] <=> Glycolate [periplasm]
   Rhea 29447, 29448; MetaNetX MNXR100333

42. Glycerol transport via diffusion (extracellular to periplasm) (GLYCtex)
   Glycerol [extracellular space] <=> Glycerol [periplasm]
   Genes: k141_39_3
   Rhea 29675, 29676; MetaNetX MNXR100343

43. Guanosine transport via diffusion (extracellular to periplasm) (GSNtex)
   Guanosine [extracellular space] <=> Guanosine [periplasm]
   MetaNetX MNXR100433

44. Hydrogen peroxide transport via diffusion (external) (H2O2tex)
   Hydrogen peroxide [extracellular space] <=> Hydrogen peroxide [periplasm]
   Genes: none (spontaneous)
   MetaNetX MNXR98640

45. H2O transport via diffusion (extracellular to periplasm) (H2Otex)
   H2O [extracellular space] <=> H2O [periplasm]
   Genes: k141_39_3 (can also be spontaneous)
   Rhea 29667, 29668; MetaNetX MNXR98641

46. Hydrogen transport via diffusion (extracellular to periplasm) (H2tex)
   Hydrogen [extracellular space] <=> Hydrogen [periplasm]
   Genes: k141_39_3
   MetaNetX MNXR100495

47. Hexanoate transport via diffusion (extracellular to periplasm) (HXAtex)
   Hexanoate (n-C6:0) [extracellular space] <=> Hexanoate (n-C6:0) [periplasm]
   MetaNetX MNXR100750

48. Hypoxanthine transport via diffusion (extracellular to periplasm) (HYXNtex)
   Hypoxanthine [extracellular space] <=> Hypoxanthine [periplasm]
   Genes: k141_39_3
   MetaNetX MNXR100749

49. Proton transport via diffusion (extracellular to periplasm) (Htex)
   H+ [extracellular space] <=> H+ [periplasm]
   Genes: k141_39_3
   Rhea 34979, 34980; MetaNetX MNXR100765

50. L-isoleucine transport via diffusion (extracellular to periplasm) (ILEtex)
   L-Isoleucine [extracellular space] <=> L-Isoleucine [periplasm]
   Genes: k141_39_3
   MetaNetX MNXR100824

51. Indole transport via diffusion (extracellular to periplasm) (INDOLEtex)
   Indole [extracellular space] <=> Indole [periplasm]
   MetaNetX MNXR100836

52. Potassium transport via diffusion (extracellular to periplasm) (Ktex)
   Potassium [extracellular space] <=> Potassium [periplasm]
   Genes: k141_39_3
   Rhea 29463, 29464; MetaNetX MNXR100950

53. Lactose transport via diffusion (extracellular to periplasm) (LCTStex)
   Lactose [extracellular space] <=> Lactose [periplasm]
   MetaNetX MNXR101027

54. L-leucine transport via diffusion (extracellular to periplasm) (LEUtex)
   L-Leucine [extracellular space] <=> L-Leucine [periplasm]
   Genes: k141_39_3
   MetaNetX MNXR101057

55. L-lysine transport via diffusion (extracellular to periplasm) (LYStex)
   L-Lysine [extracellular space] <=> L-Lysine [periplasm]
   Genes: k141_39_3
   MetaNetX MNXR101269

56. L-Lyxose transport via diffusion (extracellular to periplasm) (LYXtex)
   L-Lyxose [extracellular space] <=> L-Lyxose [periplasm]
   MetaNetX MNXR101272

57. L-lactate transport via diffusion (extracellular to periplasm) (L_LACtex)
   L-Lactate [extracellular space] <=> L-Lactate [periplasm]
   Rhea 34987, 34988; MetaNetX MNXR100999

58. Melibiose transport via diffusion (extracellular to periplasm) (MELIBtex)
   Melibiose [extracellular space] <=> Melibiose [periplasm]
   MetaNetX MNXR138589

59. Methanol transport via diffusion (extracellular to periplasm) (MEOHtex)
   Methanol [extracellular space] <=> Methanol [periplasm]
   Genes: k141_39_3 (can also be spontaneous)
   Rhea 34871, 34872; MetaNetX MNXR101464

60. L-methionine transport via diffusion (extracellular to periplasm) (METtex)
   L-Methionine [extracellular space] <=> L-Methionine [periplasm]
   MetaNetX MNXR101493

61. Magnesium (Mg+2) transport via diffusion (extracellular to periplasm) (MG2tex)
   Magnesium [extracellular space] <=> Magnesium [periplasm]
   Genes: k141_151_41 or k141_39_3
   Rhea 29827, 29828; MetaNetX MNXR101507

62. Manganese (Mn+2) transport via diffusion (extracellular to periplasm) (MNtex)
   Manganese [extracellular space] <=> Manganese [periplasm]
   Genes: k141_39_3
   Rhea 28699, 28700; MetaNetX MNXR101670

63. Molybdate transport via diffusion (extracellular to periplasm) (MOBDtex)
   Molybdate [extracellular space] <=> Molybdate [periplasm]
   Genes: k141_39_3
   Rhea 34907, 34908; MetaNetX MNXR101690

64. Sodium transport via diffusion (extracellular to periplasm) (NAtex)
   Sodium [extracellular space] <=> Sodium [periplasm]
   Genes: k141_39_3
   Rhea 34963, 34964; MetaNetX MNXR101804

65. Ammonia transport via diffusion (extracellular to periplasm) (NH4tex)
   Ammonium [extracellular space] <=> Ammonium [periplasm]
   Genes: k141_39_3 (can also be spontaneous)
   Rhea 28747, 28748; MetaNetX MNXR101950

66. Nickel transport via diffusion (extracellular to periplasm) (NI2tex)
   Nickel [extracellular space] <=> Nickel [periplasm]
   Genes: k141_39_3
   Rhea 29831, 29832; MetaNetX MNXR101958

67. Nitrite transport via diffusion (extracellular to periplasm) (NO2tex)
   Nitrite [extracellular space] <=> Nitrite [periplasm]
   Genes: k141_39_3
   Rhea 28983, 28984; MetaNetX MNXR101912

68. Nitrate transport via diffusion (extracellular to periplasm) (NO3tex)
   Nitrate [extracellular space] <=> Nitrate [periplasm]
   Genes: k141_39_3
   Rhea 34923, 34924; MetaNetX MNXR101992

69. Oxygen transport via diffusion (extracellular to periplasm) (O2tex)
   O2 [extracellular space] <=> O2 [periplasm]
   Genes: none (spontaneous)
   MetaNetX MNXR102090

70. Octanoate transport via diffusion (extracellular to periplasm) (OCTAtex)
   Octanoate (n-C8:0) [extracellular space] <=> Octanoate (n-C8:0) [periplasm]
   Rhea 29759, 29760; MetaNetX MNXR99126

71. Ornithine transport via diffusion (extracellular to periplasm) (ORNtex)
   Ornithine [extracellular space] <=> Ornithine [periplasm]
   MetaNetX MNXR102223

72. Phenethylacetaldehyde transport via diffusion (extracellular to periplasm) (PACALDtex)
   Phenylacetaldehyde [extracellular space] <=> Phenylacetaldehyde [periplasm]
   MetaNetX MNXR102312

73. Phosphate transport via diffusion (extracellular to periplasm) (PItex)
   Phosphate [extracellular space] <=> Phosphate [periplasm]
   Genes: k141_39_3
   Rhea 32823, 32824; MetaNetX MNXR102871

74. Propionate transport via diffusion (PPAtex)
   Propionate (n-C3:0) [extracellular space] <=> Propionate (n-C3:0) [periplasm]
   Genes: k141_39_3
   MetaNetX MNXR103094

75. L-Prolinylglycine transport via diffusion (extracellular to periplasm) (PROGLYtex)
   L-Prolinylglycine [extracellular space] <=> L-Prolinylglycine [periplasm]
   MetaNetX MNXR103191

76. L-proline transport via diffusion (extracellular to periplasm) (PROtex)
   L-Proline [extracellular space] <=> L-Proline [periplasm]
   MetaNetX MNXR103213

77. Putrescine transport via diffusion (extracellular to periplasm) (PTRCtex)
   Putrescine [extracellular space] <=> Putrescine [periplasm]
   MetaNetX MNXR103339

78. Pyruvate transport via diffusion (extracellular to periplasm) (PYRtex)
   Pyruvate [extracellular space] <=> Pyruvate [periplasm]
   Genes: k141_39_3
   MetaNetX MNXR103384

79. Ribose transport via diffusion (extracellular to periplasm) (RIBtex)
   D-Ribose [extracellular space] <=> D-Ribose [periplasm]
   MetaNetX MNXR104036

80. L-rhamnose transport via diffusion (extracellular to periplasm) (RMNtex)
   L-Rhamnose [extracellular space] <=> L-Rhamnose [periplasm]
   Rhea 34995, 34996; MetaNetX MNXR104042

81. Selenate transport via diffusion (extracellular to periplasm) (SELtex)
   Selenate [extracellular space] <=> Selenate [periplasm]
   Rhea 34887, 34888; MetaNetX MNXR104327

82. Sulfite transport via diffusion (extracellular to periplasm) (SO3tex)
   Sulfite [extracellular space] <=> Sulfite [periplasm]
   Genes: k141_39_3
   MetaNetX MNXR104460

83. Sulfate transport via diffusion (extracellular to periplasm) (SO4tex)
   Sulfate [extracellular space] <=> Sulfate [periplasm]
   Genes: k141_143_238 or k141_39_3
   Rhea 34983, 34984; MetaNetX MNXR104469

84. Spermidine transport via diffusion (extracellular to periplasm) (SPMDtex)
   Spermidine [extracellular space] <=> Spermidine [periplasm]
   Rhea 35039, 35040; MetaNetX MNXR104495

85. Taurine transport via diffusion (extracellular to periplasm) (TAURtex)
   Taurine [extracellular space] <=> Taurine [periplasm]
   Genes: k141_39_3
   MetaNetX MNXR104733

86. Thymidine transport via diffusion (extracellular to periplasm) (THMDtex)
   Thymidine [extracellular space] <=> Thymidine [periplasm]
   MetaNetX MNXR104821

87. L-threonine transport via diffusion (extracellular to periplasm) (THRtex)
   L-Threonine [extracellular space] <=> L-Threonine [periplasm]
   Rhea 35019, 35020; MetaNetX MNXR104852

88. Thiosulfate transport via diffusion (extracellular to periplasm) (TSULtex)
   Thiosulfate [extracellular space] <=> Thiosulfate [periplasm]
   Genes: k141_39_3
   Rhea 32807, 32808; MetaNetX MNXR104966

89. Tetracycline transport via diffusion (extracellular to periplasm) (TTRCYCtex)
   Tetracycline [extracellular space] <=> Tetracycline [periplasm]
   Rhea 35239, 35240; MetaNetX MNXR104976

90. Uric acid transport (URATEtex)
   Urate [extracellular space] <=> Urate [periplasm]

91. Uracil transport via diffusion (extracellular to periplasm) (URAtex)
   Uracil [extracellular space] <=> Uracil [periplasm]
   Rhea 27318, 27319; MetaNetX MNXR105147

92. L-valine transport via diffusion (extracellular to periplasm) (VALtex)
   L-Valine [extracellular space] <=> L-Valine [periplasm]
   Genes: k141_39_3
   Rhea 29703, 29704; MetaNetX MNXR105190

93. Xanthine transport via diffusion (extracellular to periplasm) (XANtex)
   Xanthine [extracellular space] <=> Xanthine [periplasm]
   MetaNetX MNXR105226

94. Xanthosine transport via diffusion (extracellular to periplasm) (XTSNtex)
   Xanthosine [extracellular space] <=> Xanthosine [periplasm]
   MetaNetX MNXR105247

95. D-xylose transport via diffusion (extracellular to periplasm) (XYLtex)
   D-Xylose [extracellular space] <=> D-Xylose [periplasm]
   MetaNetX MNXR105270

96. Zinc (Zn+2) transport via diffusion (extracellular to periplasm) (Zn2tex)
   Zinc [extracellular space] <=> Zinc [periplasm]
   Genes: k141_39_3
   Rhea 29351, 29352; MetaNetX MNXR105280